One subsystem of allOutput (diCenzo-GC/S_meliloti_pSymA_swapping), a genome-scale metabolic model of an organism or community that the file does not name: 6 reactions and 8 genes.
The model file names no subsystems; reactions are grouped by the subsystem or pathway that their identifiers have in BiGG, VMH, KEGG or MetaCyc, so a group may be only a fragment of its pathway.

- CoA + Propionyladenylate → AMP + Propionyl-CoA in the cytosol. Propinol adenylate:CoA ligase (AMP-forming) (EC 6.2.1.1, 6.2.1.17), encoded by Annotated_BL225C.CDS.10228 or Annotated_BL225C.CDS.10230 or Annotated_BL225C.CDS.9594.
- CoA + ATP + Propionate ⇌ Phosphate + ADP + Propionyl-CoA in the cytosol. Propanoate:CoA ligase (ADP-forming) (EC 6.2.1.13), encoded by Annotated_BL225C.CDS.10228 or Annotated_BL225C.CDS.10230 or Annotated_BL225C.CDS.9594.
- H+ + Phosphate + Propionyl-CoA ⇌ CoA + Propionyl phosphate in the cytosol. acetyl-CoA:phosphate acetyltransferase (EC 2.3.1.-, 2.3.1.222, 2.3.1.8), encoded by Annotated_BL225C.CDS.12426 or (Annotated_BL225C.CDS.11280).
- H+ + ATP + Propionate ⇌ ADP + Propionyl phosphate in the cytosol. ATP:acetate phosphotransferase (EC 2.7.2.1, 2.7.2.15), encoded by Annotated_BL225C.CDS.12540 or (Annotated_BL225C.CDS.11281).
- Glycerone-phosphate → H+ + Phosphate + 2-Oxopropanal in the cytosol. Glycerone-phosphate phospho-lyase (EC 4.2.3.3), encoded by Annotated_BL225C.CDS.10402.
- PPi + Propionyladenylate → H+ + ATP + Propionate in the cytosol. Propanoate:CoA ligase (AMP-forming) (EC 6.2.1.1, 6.2.1.17), encoded by Annotated_BL225C.CDS.10228 or Annotated_BL225C.CDS.10230 or Annotated_BL225C.CDS.9594.

Genes: Annotated_BL225C.CDS.10228, Annotated_BL225C.CDS.10230, Annotated_BL225C.CDS.9594, Annotated_BL225C.CDS.12426, Annotated_BL225C.CDS.11280, Annotated_BL225C.CDS.10402, Annotated_BL225C.CDS.12540, Annotated_BL225C.CDS.11281

Subsystem: Propanoate metabolism